One subsystem of AGORA2 Escherichia coli PA10, a genome-scale metabolic model of Escherichia coli PA10, version 2.01: 6 reactions and 4 genes.

1. L-ascorbate 6-phosphate lactonase, EC 3.1.1.-
   L-ascorbate-6-phosphate + H2O -> 3-keto-L-gulonate-6-phosphate + H+  (cytosol)
   Genes: ECPA10_RS28580

2. galactarate dehydratase, EC 4.2.1.42
   D-Galactarate -> 5-Dehydro-4-deoxy-D-glucarate + H2O  (cytosol)
   Genes: ECPA10_RS22500

3. 5-dehydro-4-deoxyglucarate aldolase, EC 4.1.2.20
   5-Dehydro-4-deoxy-D-glucarate -> 2-Hydroxy-3-oxopropanoate + Pyruvate  (cytosol)
   Genes: ECPA10_RS22490

4. 2-dehydro-3-deoxyglucarate aldolase (EC 4.1.2.20)
   2-Hydroxy-3-oxopropanoate + Pyruvate <-> 2-Dehydro-3-deoxy-D-glucarate  (cytosol)
   Genes: ECPA10_RS22490

5. glucarate dehydratase, EC 4.2.1.40
   D-glucarate(2-) -> 5-Dehydro-4-deoxy-D-glucarate + H2O  (cytosol)
   Genes: ECPA10_RS20590

6. D-glucarate hydro-lyase, EC 4.2.1.40
   D-glucarate(2-) -> 2-Dehydro-3-deoxy-D-glucarate + H2O  (cytosol)
   Genes: ECPA10_RS20590

Subsystem: Ascorbate and aldarate metabolism